One subsystem of DS_GAPFILLED (AmDeep/Metabolic-Modelling-Project), a genome-scale metabolic model of an organism or community that the file does not name: 15 reactions.
The model file names no subsystems; reactions are grouped by the subsystem or pathway that their identifiers have in BiGG, VMH, KEGG or MetaCyc, so a group may be only a fragment of its pathway.

1. FAD nucleotidohydrolase, EC 3.6.1.9, 3.6.1.18
   H2O + FAD -> AMP + FMN + 2 H+  (cytosol)
   Rhea 13892; KEGG R00160; MetaNetX MNXR99209

2. ATP:FMN adenylyltransferase, EC 2.7.7.2
   ATP + FMN <-> PPi + FAD  (cytosol)
   Rhea 17240, 17238; KEGG R00161; MetaNetX MNXR95501

3. Riboflavin-5-phosphate phosphohydrolase (acid optimum), EC 3.1.3.102, 3.1.3.-, 3.1.3.2
   H2O + FMN <-> Phosphate + Riboflavin  (cytosol)
   Rhea 35590, 35588; KEGG R00548; MetaNetX MNXR95393

4. ATP:riboflavin 5'-phosphotransferase, EC 2.7.1.26
   ATP + Riboflavin -> ADP + FMN + H+  (cytosol)
   Rhea 14360, 14358; KEGG R00549; MetaNetX MNXR103429

5. FAD nucleotidohydrolase, EC 3.6.1.9, 3.6.1.18
   H2O + FAD -> AMP + FMN + 2 H+  (d0)
   Rhea 13892; KEGG R00160; MetaNetX MNXR99209

6. ATP:FMN adenylyltransferase, EC 2.7.7.2
   ATP + FMN <-> PPi + FAD  (d0)
   Rhea 17240, 17238; KEGG R00161; MetaNetX MNXR95501

7. Riboflavin-5-phosphate phosphohydrolase (acid optimum), EC 3.1.3.102, 3.1.3.-, 3.1.3.2
   H2O + FMN <-> Phosphate + Riboflavin  (d0)
   Rhea 35590, 35588; KEGG R00548; MetaNetX MNXR95393

8. ATP:riboflavin 5'-phosphotransferase, EC 2.7.1.26
   ATP + Riboflavin -> ADP + FMN + H+  (d0)
   Rhea 14360, 14358; KEGG R00549; MetaNetX MNXR103429

9. GTP 7,8-8,9-dihydrolase (diphosphate-forming)_d0, EC 3.5.4.25
   3 H2O + GTP -> PPi + Formate + 3 H+ + 2,5-Diamino-6-(5'-phosphoribosylamino)-4-pyrimidineone  (d0)
   Rhea 23707, 24899; KEGG R00425; MetaNetX MNXR141834, MNXR100455

10. 2,5-Diamino-6-hydroxy-4-(5-phosphoribosylamino)-pyrimidine 2-aminohydrolase_d0, EC 3.5.4.26
   H2O + H+ + 2,5-Diamino-6-(5'-phosphoribosylamino)-4-pyrimidineone -> NH3 + 5-Amino-6--5-phosphoribosylaminouracil  (d0)
   Rhea 21869, 21871; KEGG R03459; MetaNetX MNXR141996, MNXR97435

11. 5-amino-6-(5-phosphoribitylamino)uracil:NADP+ 1'-oxidoreductase, EC 1.1.1.193
   NADP + 5-Amino-6--5-phosphoribitylaminouracil <-> NADPH + H+ + 5-Amino-6--5-phosphoribosylaminouracil  (d0)
   Rhea 17847, 17848; KEGG R03458; MetaNetX MNXR95898

12. pyrimidine phosphatase, EC 3.1.3.-, 3.1.3.104
   H2O + 5-Amino-6--5-phosphoribitylaminouracil <-> Phosphate + 4--1-D-Ribitylamino-5-aminouracil  (d0)
   Rhea 25200, 25198; KEGG R07280; MetaNetX MNXR96145

13. 5-amino-6-(D-ribitylamino)uracil butanedionetransferase_d0, EC 2.5.1.78
   4--1-D-Ribitylamino-5-aminouracil + 3-4-dihydroxy-2-butanone4-phosphate <-> 2 H2O + Phosphate + H+ + 6-7-Dimethyl-8--1-D-ribityllumazine  (d0)
   Rhea 26155; KEGG R04457; MetaNetX MNXR97501

14. 6,7-Dimethyl-8-(1-D-ribityl)lumazine:6,7-dimethyl-8-(1-D-ribityl)lumazine 2,3-butanediyltransferase_d0, EC 2.5.1.9
   H+ + 2 6-7-Dimethyl-8--1-D-ribityllumazine -> Riboflavin + 4--1-D-Ribitylamino-5-aminouracil  (d0)
   Rhea 20773, 20775; KEGG R00066; MetaNetX MNXR103430

15. D-ribulose 5-phosphate formate-lyase (L-3,4-dihydroxybutan-2-one 4-phosphate-forming)_d0, EC 4.1.99.12
   D-Ribulose5-phosphate -> Formate + H+ + 3-4-dihydroxy-2-butanone4-phosphate  (d0)
   Rhea 18460, 18458; KEGG R07281; MetaNetX MNXR97178

Subsystem: Riboflavin metabolism